One subsystem of 485.9947 (emmamglass/PATHGENN), a genome-scale metabolic model of Neisseria gonorrhoeae: 6 reactions and 5 genes.
The model file names no subsystems; reactions are grouped by the subsystem or pathway that their identifiers have in BiGG, VMH, KEGG or MetaCyc, so a group may be only a fragment of its pathway.
Gene identifiers with a prefix, such as sclf:BB341_10115, appear to be sequence matches in KEGG and can belong to other species.

1. thiosulfate:6-decylubiquinone oxidoreductase, EC 1.8.5.2
   Decylubiquinone + 2 H2S2O3 ⇌ Decylubiquinol + Tetrathionate  (cytosol)
   Genes: sclf:BB341_10115

2. Phosphoadenylyl-Sulfate Reductase (Thioredoxin), EC 1.8.4.8
   3-phosphoadenylylsulfate + trdrd ⇌ Adenosine 3-5-bisphosphate + H+ + Sulfite + trdox  (cytosol)
   Genes: mthm:FZP57_04195

3. thiosulfate:cyanide sulfurtranserase, EC 2.8.1.1
   HCN + H2S2O3 ⇌ Thiocyanate + H+ + Sulfite  (cytosol)
   Genes: bri:FDF13_08965

4. alkanesulfonate, reduced-FMN:oxygen oxidoreductase, EC 1.14.14.5
   Alkanesulfonate + O2 + FMNH2 ⇌ RCHO + H2O + FMN + Sulfite  (cytosol)
   Genes: pam:PANA_1376

5. L-Homocysteine Hydrogen-Sulfide-Lyase (Deaminating; 2-Oxobutanoate-Forming), EC 4.4.1.2
   H2O + Homocysteine → NH3 + H+ + 2-Oxobutyrate + H2S  (cytosol)

6. hydrogen-sulfide:flavocytochrome c oxidoreductase, EC 1.8.2.3
   2 Cytochrome c3+ + H2S ⇌ H+ + S + 2 Cytochrome c2+  (cytosol)
   Genes: azd:CDA09_01115

Subsystem: Sulfur metabolism